Starch and sucrose metabolism in an organism or community that the file does not name
Subsystem of SRR9275368.asm1 (Gibbons-Lab/2021_microbiome_course_data), a genome-scale metabolic model of an organism or community that the file does not name. It holds 13 reactions and 14 genes.
The model file names no subsystems; reactions are grouped by the subsystem or pathway that their identifiers have in BiGG, VMH, KEGG or MetaCyc, so a group may be only a fragment of its pathway.

reaction | equation | compartment | EC | gene rule | PMID
Beta-glucosidase | Cellobiose + H2O <=> 2 D-Glucose | cytosol | 3.2.1.21, 3.2.1.74 | k141_1_97 or k141_260_34 or k141_260_40 | -
Maltose 6  phosphate glucosidase | H2O + Maltose 6'-phosphate <=> D-Glucose 6-phosphate + D-Glucose | cytosol | 3.2.1.122 | k141_1_97 | -
Beta-glucoside kinase | ATP + Cellobiose + H2O => ADP + D-Glucose 6-phosphate + D-Glucose + H+ | cytosol | - | k141_250_188 | -
FFSD_2 | H2O + Sucrose 6-phosphate => Beta-D-fructose + D-Glucose 6-phosphate | cytosol | - | k141_316_202 | -
RXN-12960 | ATP + Maltose <=> ADP + H+ + Alpha-maltose 1-phosphate | cytosol | - | k141_232_54 | -
Maltosyltransferase  4 units specific | 2 Alpha-maltose 1-phosphate => Glycogen 4 units linear glucan + 2 Phosphate | cytosol | - | k141_163_63 | -
1 4 alpha glucan branching enzyme  glyg4n   bglyg4n | Glycogen 4 units linear glucan => Branching glycogen 4 units | cytosol | - | k141_143_13 | -
Glycogen phosphorylase  4 units | Branching glycogen 4 units + 4 Phosphate => 4 D-Glucose 1-phosphate | cytosol | - | k141_1_39 | -
Glycogen debranching enzyme  bglyg4n   glyg4n | Branching glycogen 4 units => Glycogen 4 units linear glucan | cytosol | - | k141_143_29 | -
Glycogen phosphorylase  4 units | Glycogen 4 units linear glucan + 4 Phosphate => 4 D-Glucose 1-phosphate | cytosol | - | k141_1_39 | -
Isoamylase | Branching glycogen 4 units + H2O => Maltotetraose | cytosol | - | k141_143_29 | -
Alpha glucosidase | H2O + Maltose => 2 D-Glucose | cytosol | 3.2.1.20 | k141_250_172 or k141_317_17 or k141_72_12 | -
MNXR86162 | Maltose + Phosphate => H2O + Maltose 6'-phosphate | cytosol | - | k141_1_62 | -